Cardiolipin Biosynthesis CL(12:0/i-13:0/20:0/i-22:0) (SMP0193273)

Organism: Homo sapiens
Category: Metabolite Pathway / Metabolic

Description
Cardiolipin (CL) is an important component of the inner mitochondrial membrane where it constitutes about 20% of the total lipid composition. It is essential for the optimal function of numerous enzymes that are involved in mitochondrial energy metabolism (Wikipedia). Cardiolipin biosynthesis occurs mainly in the mitochondria, but there also exists an alternative synthesis route for CDP-diacylglycerol that takes place in the endoplasmic reticulum. This second route may supplement this pathway. All membrane-localized enzymes are coloured dark green in the image. First, dihydroxyacetone phosphate (or glycerone phosphate) from glycolysis is used by the cytosolic enzyme glycerol-3-phosphate dehydrogenase [NAD(+)] to synthesize sn-glycerol 3-phosphate. Second, the mitochondrial outer membrane enzyme glycerol-3-phosphate acyltransferase esterifies an acyl-group to the sn-1 position of sn-glycerol 3-phosphate to form 1-acyl-sn-glycerol 3-phosphate (lysophosphatidic acid or LPA). Third, the enzyme 1-acyl-sn-glycerol-3-phosphate acyltransferase converts LPA into phosphatidic acid (PA or 1,2-diacyl-sn-glycerol 3-phosphate) by esterifying an acyl-group to the sn-2 position of the glycerol backbone. PA is then transferred to the inner mitochondrial membrane to continue cardiolipin synthesis. Fourth, magnesium-dependent phosphatidate cytidylyltransferase catalyzes the conversion of PA into CDP-diacylglycerol. Fifth, CDP-diacylglycerol--glycerol-3-phosphate 3-phosphatidyltransferase synthesizes phosphatidylglycerophosphate (PGP). Sixth, phosphatidylglycerophosphatase and protein-tyrosine phosphatase dephosphorylates PGP to form phosphatidylglycerol (PG). Last, cardiolipin synthase catalyzes the synthesis of cardiolipin by transferring a phosphatidyl group from a second CDP-diacylglycerol to PG. It requires a divalent metal cation cofactor.

References
PMID 16678169, PMID 21173190, PMID 22409430, PMID 16460752, PMID 24549054, PMID 7772607, PMID 14702039, PMID 17974005